Cysteine and methionine metabolism - Streptococcus suis 98HAH33 (serotype 2)
KEGG pathway ssv00270
Organism: Streptococcus suis 98HAH33 (serotype 2) (Prokaryotes > Bacteria > Bacilli > Streptococcus)
Derived from the reference map by orthology, which does not show that the pathway is active here.
Only part of this genome's gene assignments is listed here.
Class: Metabolism > Amino acid metabolism

Methionine biosynthesis, aspartate => homoserine => methionine (module M00017, complete in this genome):
1. L-Aspartate => 4-Phospho-L-aspartate. ATP + L-Aspartate <=> ADP + 4-Phospho-L-aspartate (R00480, EC 2.7.2.4). Catalysed by aspartate kinase: SSU98_1815.
2. 4-Phospho-L-aspartate => L-Aspartate 4-semialdehyde. L-Aspartate 4-semialdehyde + Orthophosphate + NADP+ <=> 4-Phospho-L-aspartate + NADPH + H+ (R02291, EC 1.2.1.11). Catalysed by aspartate-semialdehyde dehydrogenase: SSU98_0717.
3. L-Aspartate 4-semialdehyde <=> L-Homoserine. L-Homoserine + NAD+ <=> L-Aspartate 4-semialdehyde + NADH + H+ (R01773, EC 1.1.1.3). Catalysed by homoserine dehydrogenase: SSU98_0801. Alternatively: L-Homoserine + NADP+ <=> L-Aspartate 4-semialdehyde + NADPH + H+ (R01775, EC 1.1.1.3). Catalysed by homoserine dehydrogenase: SSU98_0801.
4. L-Homoserine <=> O-Succinyl-L-homoserine. Succinyl-CoA + L-Homoserine <=> CoA + O-Succinyl-L-homoserine (R01777, EC 2.3.1.46). Catalysed by homoserine O-succinyltransferase/O-acetyltransferase: SSU98_1322.
5. O-Succinyl-L-homoserine => L-Cystathionine. O-Succinyl-L-homoserine + L-Cysteine <=> L-Cystathionine + Succinate (R03260, EC 2.5.1.48). Catalysed by cystathionine gamma-synthase: SSU98_1571.
6. From the product of step 3: L-Homoserine => O-Phospho-L-homoserine. ATP + L-Homoserine <=> ADP + O-Phospho-L-homoserine (R01771, EC 2.7.1.39). Catalysed by homoserine kinase: SSU98_0803.
7. O-Phospho-L-homoserine => L-Cystathionine. Reaction R13363.
8. L-Cystathionine => L-Homocysteine. L-Cystathionine + H2O <=> L-Homocysteine + Ammonia + Pyruvate (R01286, EC 4.4.1.13). Catalysed by cysteine-S-conjugate beta-lyase: SSU98_1570.
9. L-Homocysteine => L-Methionine. 5-Methyltetrahydropteroyltri-L-glutamate + L-Homocysteine <=> Tetrahydropteroyltri-L-glutamate + L-Methionine (R04405, EC 2.1.1.14). Catalysed by 5-methyltetrahydropteroyltriglutamate--homocysteine methyltransferase: SSU98_1784.

Cysteine biosynthesis, serine => cysteine (module M00021, complete in this genome):
1. L-Serine <=> O-Acetyl-L-serine. L-Serine + Acetyl-CoA <=> O-Acetyl-L-serine + CoA (R00586, EC 2.3.1.30). Catalysed by serine O-acetyltransferase: SSU98_1931.
2. O-Acetyl-L-serine + Hydrogen sulfide => L-Cysteine. O-Acetyl-L-serine + Hydrogen sulfide <=> L-Cysteine + Acetate (R00897, EC 2.5.1.47). Catalysed by cysteine synthase: SSU98_0422.

Cysteine biosynthesis, methionine => cysteine (module M00609, partly present):
1. L-Methionine => S-Adenosyl-L-methionine. Orthophosphate + Diphosphate + S-Adenosyl-L-methionine <=> ATP + L-Methionine + H2O (R00177, EC 2.5.1.6). Catalysed by S-adenosylmethionine synthetase: SSU98_1632.
2. S-Adenosyl-L-methionine => S-Adenosyl-L-homocysteine. Reaction R10404.
3. S-Adenosyl-L-homocysteine => S-Ribosyl-L-homocysteine. S-Adenosyl-L-homocysteine + H2O <=> S-Ribosyl-L-homocysteine + Adenine (R00194, EC 3.2.2.9). Catalysed by adenosylhomocysteine nucleosidase: SSU98_1591.
4. S-Ribosyl-L-homocysteine => L-Homocysteine. S-Ribosyl-L-homocysteine <=> (S)-4,5-Dihydroxypentane-2,3-dione + L-Homocysteine (R01291, EC 4.4.1.21). Catalysed by S-ribosylhomocysteine lyase: SSU98_0407.
5. L-Homocysteine => L-Cystathionine. Reaction R10305.
6. L-Cystathionine <=> L-Cysteine. Reaction R01001.

Further reactions:
5'-Methylthioadenosine => 5-Methylthio-D-ribose. 5'-Methylthioadenosine + H2O <=> Adenine + 5-Methylthio-D-ribose (R01401, EC 3.2.2.9). Catalysed by adenosylhomocysteine nucleosidase: SSU98_1591.
S-Adenosyl-L-methionine => S-Adenosyl-L-homocysteine. S-Adenosyl-L-methionine + DNA cytosine <=> S-Adenosyl-L-homocysteine + 5-Methylcytosine in DNA (R04858, EC 2.1.1.37). Catalysed by DNA (cytosine-5)-methyltransferase 1: SSU98_0993.
Methanethiol => L-Methionine. O-Acetyl-L-homoserine + Methanethiol <=> L-Methionine + Acetate (R00651, EC 2.5.1.49). Catalysed by O-acetylhomoserine (thiol)-lyase: SSU98_1044.
L-Homocysteine => L-Methionine. S-Methyl-L-methionine + L-Homocysteine <=> 2 L-Methionine (R11063, EC 2.1.1.10). Catalysed by homocysteine S-methyltransferase: SSU98_2025.
L-Homoserine => O-Acetyl-L-homoserine. Acetyl-CoA + L-Homoserine <=> CoA + O-Acetyl-L-homoserine (R01776, EC 2.3.1.31). Catalysed by homoserine O-succinyltransferase/O-acetyltransferase: SSU98_1322.
O-Acetyl-L-homoserine => L-Homocysteine. O-Acetyl-L-homoserine + Hydrogen sulfide <=> L-Homocysteine + Acetate (R01287, EC 2.5.1.49). Catalysed by O-acetylhomoserine (thiol)-lyase: SSU98_1044.
O-Acetyl-L-homoserine => L-Homocysteine. O-Acetyl-L-homoserine + Thiosulfate + Thioredoxin + H+ <=> L-Homocysteine + Sulfite + Thioredoxin disulfide + Acetate (R02026). Catalysed by cystathionine gamma-synthase: SSU98_1571; O-acetylhomoserine (thiol)-lyase: SSU98_1044.
O-Acetyl-L-homoserine => L-Cystathionine. O-Acetyl-L-homoserine + L-Cysteine <=> L-Cystathionine + Acetate (R03217, EC 2.5.1.48). Catalysed by cystathionine gamma-synthase: SSU98_1571.
O-Succinyl-L-homoserine => 2-Oxobutanoate. O-Succinyl-L-homoserine + H2O <=> 2-Oxobutanoate + Succinate + Ammonia (R00999, EC 2.5.1.48). Catalysed by cystathionine gamma-synthase: SSU98_1571.
2-Oxobutanoate <=> (S)-2-Aminobutanoate. (S)-2-Aminobutanoate + 2-Oxoglutarate <=> 2-Oxobutanoate + L-Glutamate (R10991, EC 2.6.1.42). Catalysed by branched-chain amino acid aminotransferase: SSU98_0769.
O-Succinyl-L-homoserine => L-Homocysteine. O-Succinyl-L-homoserine + Hydrogen sulfide <=> L-Homocysteine + Succinate (R01288, EC 2.5.1.48). Catalysed by cystathionine gamma-synthase: SSU98_1571.
L-Cysteine <=> Pyruvate. L-Cysteine + H2O <=> Hydrogen sulfide + Pyruvate + Ammonia (R00782, EC 4.4.1.13). Catalysed by cysteine-S-conjugate beta-lyase: SSU98_1570.
Mercaptopyruvate => 3-Mercaptolactate. 3-Mercaptolactate + NAD+ <=> Mercaptopyruvate + NADH + H+ (R03104, EC 1.1.1.27). Catalysed by L-lactate dehydrogenase: SSU98_1087.
L-Cystine => Thiocysteine. L-Cystine + H2O <=> Pyruvate + Ammonia + Thiocysteine (R02408, EC 4.4.1.13). Catalysed by cysteine-S-conjugate beta-lyase: SSU98_1570.
L-Serine => Dehydroalanine. L-Serine <=> Dehydroalanine + H2O (R00590, EC 4.3.1.17). Catalysed by L-serine dehydratase: SSU98_2169, SSU98_2170.
O-Phospho-L-serine <=> 3-Phosphonooxypyruvate. O-Phospho-L-serine + 2-Oxoglutarate <=> 3-Phosphonooxypyruvate + L-Glutamate (R04173, EC 2.6.1.52). Catalysed by phosphoserine aminotransferase: SSU98_0665.
3-Phosphonooxypyruvate <=> 3-Phospho-D-glycerate. 3-Phospho-D-glycerate + NAD+ <=> 3-Phosphonooxypyruvate + NADH + H+ (R01513, EC 1.1.1.95). Catalysed by D-3-phosphoglycerate dehydrogenase / 2-oxoglutarate reductase: SSU98_0667.
O-Phospho-L-serine => L-Cysteine. O-Phospho-L-serine + Hydrogen sulfide <=> L-Cysteine + Orthophosphate (R07274, EC 2.5.1.47). Catalysed by cysteine synthase: SSU98_0422.
L-Methionine S-oxide => L-Methionine. L-Methionine + Thioredoxin disulfide + H2O <=> L-Methionine S-oxide + Thioredoxin (R02025, EC 1.8.4.14). Catalysed by L-methionine (R)-S-oxide reductase: SSU98_1639.

Modules complete in this genome:
Cysteine biosynthesis, serine => cysteine (M00021)
Methionine biosynthesis, aspartate => homoserine => methionine (M00017)
